ethylmalonyl-CoA pathway in an organism or community that the file does not name
Subsystem of filtered-Reactions.tbl (DriesClose/Validation-PaRMMoSaHN), a genome-scale metabolic model of an organism or community that the file does not name. It holds 14 reactions and 5 genes.

reaction | equation | compartment | EC | gene rule | PMID
rxn00178_c0: Acetyl-CoA:acetyl-CoA C-acetyltransferase | 2 Acetyl-CoA <=> CoA + Acetoacetyl-CoA | cytosol | 2.3.1.16, 2.3.1.9 | BCPNCO_14705 or BCPNCO_19510 | -
rxn01453_c0: (R)-3-Hydroxybutanoyl-CoA:NADP+ oxidoreductase | H+ + NADPH + Acetoacetyl-CoA => NADP + (R)-3-Hydroxybutanoyl-CoA | cytosol | 1.1.1.36 | BCPNCO_17690 or BCPNCO_18240 | -
rxn02168_c0: (3R)-3-Hydroxybutanoyl-CoA hydro-lyase | (R)-3-Hydroxybutanoyl-CoA <=> H2O + Crotonyl-CoA | cytosol | 4.2.1.150 | - | -
rxn02167_c0: (S)-3-Hydroxybutanoyl-CoA hydro-lyase | (S)-3-Hydroxybutyryl-CoA <=> H2O + Crotonyl-CoA | cytosol | 4.2.1.150 | - | -
rxn03874_c0: rxn03874 | H2O + H+ + Crotonyl-CoA <=> 3-Hydroxybutanoyl-CoA | cytosol | 4.2.1.150 | - | -
rxn03861_c0: (S)-3-Hydroxybutanoyl-CoA:NADP+ oxidoreductase | 2 H+ + NADPH + Acetoacetyl-CoA => NADP + 3-Hydroxybutanoyl-CoA | cytosol | 1.1.1.157 | BCPNCO_13885 or BCPNCO_17690 or BCPNCO_18240 | -
rxn11381_c0: 3_Hydroxybutyryl_CoA_reductase | NAD + M_3_Hydroxybutyryl_CoA <=> 2 H+ + NADH + Acetoacetyl-CoA | cytosol | 1.1.1.36 | BCPNCO_17690 or BCPNCO_18240 | -
rxn00874_c0: butanoyl-CoA:acetyl-CoA C-butanoyltransferase | Acetyl-CoA + Butyryl-CoA <=> CoA + 3-Oxohexanoyl-CoA | cytosol | 2.3.1.9, 2.3.1.16 | BCPNCO_14705 or BCPNCO_19510 | -
rxn12770_c0: (3R)-3-Hydroxyacyl-CoA:NADP+ oxidoreductase | H+ + NADPH + 3-Oxohexanoyl-CoA <=> NADP + (R)-Hydroxyhexanoyl-CoA | cytosol | 1.1.1.36 | BCPNCO_17690 or BCPNCO_18240 | -
rxn06038_c0: (3R)-3-Hydroxyacyl-CoA:NADP+ oxidoreductase | NADP + (R)-3-Hydroxyacyl-CoA <=> H+ + NADPH + 3-Oxoacyl-CoA | cytosol | 1.1.1.36 | BCPNCO_17690 or BCPNCO_18240 | -
rxn12767_c0: (3R)-3-Hydroxyacyl-CoA:NADP+ oxidoreductase | H+ + NADPH + 3-Oxodecanoyl-CoA <=> NADP + (R)-Hydroxydecanoyl-CoA | cytosol | 1.1.1.36 | BCPNCO_17690 or BCPNCO_18240 | -
rxn12768_c0: (R)-Hydroxyacyl-CoA:NADP oxidoreductase | H+ + NADPH + 3-Oxododecanoyl-CoA <=> NADP + (R)-3-Hydroxydodecanoyl-CoA | cytosol | 1.1.1.36 | BCPNCO_17690 or BCPNCO_18240 | -
rxn12769_c0: (3R)-3-Hydroxyacyl-CoA:NADP+ oxidoreductase | H+ + NADPH + 3-Oxotetradecanoyl-CoA <=> NADP + (R)-3-hydroxytetradecanoyl-coa | cytosol | 1.1.1.36 | BCPNCO_17690 or BCPNCO_18240 | -
rxn12771_c0: (3R)-3-Hydroxyacyl-CoA:NADP+ oxidoreductase | H+ + NADPH + 3-Oxooctanoyl-CoA <=> NADP + (R)-Hydroxyoctanoyl-CoA | cytosol | 1.1.1.36 | BCPNCO_17690 or BCPNCO_18240 | -